Cardiolipin Biosynthesis CL(22:5(7Z,10Z,13Z,16Z,19Z)/16:1(9Z)/20:4(5Z,8Z,11Z,14Z)/18:1(9Z)) (SMP0317104)

Organism: Mus musculus
Category: Metabolite Pathway / Metabolic

Description
Cardiolipin (CL) is an important component of the inner mitochondrial membrane where it constitutes about 20% of the total lipid composition. It is essential for the optimal function of numerous enzymes that are involved in mitochondrial energy metabolism (Wikipedia). Cardiolipin biosynthesis occurs mainly in the mitochondria, but there also exists an alternative synthesis route for CDP-diacylglycerol that takes place in the endoplasmic reticulum. This second route may supplement this pathway. All membrane-localized enzymes are coloured dark green in the image. First, dihydroxyacetone phosphate (or glycerone phosphate) from glycolysis is used by the cytosolic enzyme glycerol-3-phosphate dehydrogenase [NAD(+)] to synthesize sn-glycerol 3-phosphate. Second, the mitochondrial outer membrane enzyme glycerol-3-phosphate acyltransferase esterifies an acyl-group to the sn-1 position of sn-glycerol 3-phosphate to form 1-acyl-sn-glycerol 3-phosphate (lysophosphatidic acid or LPA). Third, the enzyme 1-acyl-sn-glycerol-3-phosphate acyltransferase converts LPA into phosphatidic acid (PA or 1,2-diacyl-sn-glycerol 3-phosphate) by esterifying an acyl-group to the sn-2 position of the glycerol backbone. PA is then transferred to the inner mitochondrial membrane to continue cardiolipin synthesis. Fourth, magnesium-dependent phosphatidate cytidylyltransferase catalyzes the conversion of PA into CDP-diacylglycerol. Fifth, CDP-diacylglycerol--glycerol-3-phosphate 3-phosphatidyltransferase synthesizes phosphatidylglycerophosphate (PGP). Sixth, phosphatidylglycerophosphatase and protein-tyrosine phosphatase dephosphorylates PGP to form phosphatidylglycerol (PG). Last, cardiolipin synthase catalyzes the synthesis of cardiolipin by transferring a phosphatidyl group from a second CDP-diacylglycerol to PG. It requires a divalent metal cation cofactor.

Reactions among these elements
1. Dihydroxyacetone phosphate + NADH => Glycerol 3-phosphate + NAD; catalyst: Glycerol-3-phosphate dehydrogenase [NAD(+)], cytoplasmic (Gpd1)
2. Clupanodonoyl-CoA + Glycerol 3-phosphate => Coenzyme A + LysoPA(22:5(7Z,10Z,13Z,16Z,19Z)/0:0); catalyst: Glycerol-3-phosphate acyltransferase (Gpam)
3. LysoPA(22:5(7Z,10Z,13Z,16Z,19Z)/0:0) + Palmitoleyl-CoA => PA(22:5(7Z,10Z,13Z,16Z,19Z)/16:1(9Z)) + Coenzyme A; catalyst: 1-Acyl-sn-glycerol-3-phosphate acyltransferase epsilon (Agpat5)
4. Cytidine triphosphate + PA(22:5(7Z,10Z,13Z,16Z,19Z)/16:1(9Z)) => Pyrophosphate + CDP-DG(22:5(7Z,10Z,13Z,16Z,19Z)/16:1(9Z)); catalyst: Phosphatidate cytidylyltransferase 2 (Cds2)
5. CDP-DG(22:5(7Z,10Z,13Z,16Z,19Z)/16:1(9Z)) + Glycerol 3-phosphate => PGP(22:5(7Z,10Z,13Z,16Z,19Z)/16:1(9Z)) + Cytidine monophosphate; catalyst: CDP-diacylglycerol--glycerol-3-phosphate 3-phosphatidyltransferase, mitochondrial (Pgs1)

Proteins
Glycerol-3-phosphate dehydrogenase [NAD(+)], cytoplasmic (Gpd1, P13707); Glycerol-3-phosphate dehydrogenase [NAD(+)], cytoplasmic (Gpd1, Q5DTS5); 1-Acyl-sn-glycerol-3-phosphate acyltransferase epsilon (Agpat5, Q9D1E8); 1-acyl-sn-glycerol-3-phosphate acyltransferase epsilon (Agpat5, Q8CGN6); Phosphatidate cytidylyltransferase 2 (Cds2, Q99L43); Phosphatidate cytidylyltransferase 2 (Cds2, Q6NSU1); CDP-diacylglycerol--glycerol-3-phosphate 3-phosphatidyltransferase, mitochondrial (Pgs1, Q8BHF7); CDP-diacylglycerol--glycerol-3-phosphate 3-phosphatidyltransferase, mitochondrial (Pgs1, Q8R4R7); Phosphatidylglycerophosphatase and protein-tyrosine phosphatase 1 (Ptpmt1, Q66GT5); Phosphatidylglycerophosphatase and protein-tyrosine phosphatase 1 (Ptpmt1, Q9D622); Glycerol-3-phosphate acyltransferase; Cardiolipin synthase

Genes in the diagram
Gpam, Crls1

Metabolites
CDP-DG(20:4(5Z,8Z,11Z,14Z)/18:1(9Z)); CDP-DG(22:5(7Z,10Z,13Z,16Z,19Z)/16:1(9Z)); Clupanodonoyl-CoA; Coenzyme A; Cytidine monophosphate; Cytidine triphosphate; Dihydroxyacetone phosphate; Glycerol 3-phosphate; Hydrogen Ion; LysoPA(22:5(7Z,10Z,13Z,16Z,19Z)/0:0); NAD; NADH; PA(22:5(7Z,10Z,13Z,16Z,19Z)/16:1(9Z)); Palmitoleyl-CoA; PG(16:0/16:0); PGP(22:5(7Z,10Z,13Z,16Z,19Z)/16:1(9Z)); Phosphate; Pyrophosphate; Water

References
PMID 3027100, PMID 3755721, PMID 3015943, PMID 1721057, PMID 16682971, PMID 16141072